De Novo Triacylglycerol Biosynthesis TG(16:0/14:1(9Z)/20:1(11Z)) (SMP0151898)

Organism: Bos taurus
Category: Metabolite Pathway / Metabolic
Propagated by homology from SMP0017773

Reactions among these elements:
1. Dihydroxyacetone phosphate + NADH => Glycerol 3-phosphate + NAD; catalyst: Glycerol-3-phosphate dehydrogenase [NAD(+)], cytoplasmic (GPD1)
2. LysoPA(16:0/0:0) + Myristoleoyl-CoA => Coenzyme A + PA(16:0/14:1(9Z)); catalyst: 1-Acyl-sn-glycerol-3-phosphate acyltransferase
3. PA(16:0/14:1(9Z)) + Water => DG(16:0/14:1(9Z)/0:0) + Phosphate; catalyst: Phosphatidate phosphatase
4. DG(16:0/14:1(9Z)/0:0) + Gondoyl-CoA => TG(16:0/14:1(9Z)/20:1(11Z)) + Coenzyme A; catalyst: Diacylglycerol O-acyltransferase

Proteins:
Glycerol-3-phosphate dehydrogenase [NAD(+)], cytoplasmic (GPD1, Q5EA88)

Metabolites:
Coenzyme A; DG(16:0/14:1(9Z)/0:0); Dihydroxyacetone phosphate; Glycerol 3-phosphate; Gondoyl-CoA; Hydrogen Ion; LysoPA(16:0/0:0); Myristoleoyl-CoA; NAD; NADH; PA(16:0/14:1(9Z)); Phosphate; TG(16:0/14:1(9Z)/20:1(11Z)); Water

Description:
A triglyceride (TG, triacylglycerol, TAG, or triacylglyceride) is an ester derived from glycerol and three fatty acids. Triglycerides are the main constituents of body fat in humans and other animals, as well as vegetable fat. They are also present in the blood to enable the bidirectional transference of adipose fat and blood glucose from the liver, and are a major component of human skin oils. (Wikipedia) De novo biosynthesis of triglycerides is also known as the phosphatidic acid pathway, and it is mainly associated with the liver and adipose tissue. All membrane-localized enzymes are coloured dark green in the image. First, dihydroxyacetone phosphate (or glycerone phosphate) from glycolysis is used by the cytosolic enzyme glycerol-3-phosphate dehydrogenase [NAD(+)] to synthesize sn-glycerol 3-phosphate. Second, the mitochondrial outer membrane enzyme glycerol-3-phosphate acyltransferase esterifies an acyl-group to the sn-1 position of sn-glycerol 3-phosphate to form 1-acyl-sn-glycerol 3-phosphate (lysophosphatidic acid or LPA). The next three steps are localized to the endoplasmic reticulum membrane. The enzyme 1-acyl-sn-glycerol-3-phosphate acyltransferase converts LPA into phosphatidic acid (1,2-diacyl-sn-glycerol 3-phosphate) by esterifying an acyl-group to the sn-2 position of the glycerol backbone. Next, magnesium-dependent phosphatidate phosphatase catalyzes the conversion of phosphatidic acid into diacylglycerol. Last, the enzyme diacylglycerol O-acyltransferase synthesizes triacylglycerol from diacylglycerol and a fatty acyl-CoA.

References:
PMID 16305752, PMID 16276094, PMID 11860120, PMID 19393038, PMID 11827942, PMID 12077321